Phenylobacterium-zucineum (paromita98/RECONSTRUCTION-OF-GENOME-SCALE-METABOLIC-MODEL): aliphatic glucosinolate biosynthesis, side chain elongation cycle
Organism: Phenylobacterium zucineum
3 reactions and 1 gene.

- NAD + D-erythro-3-Methylmalate => CO2 + NADH + 2-Oxobutyrate in the cytosol. (2R,3S)-3-methylmalate:NAD+ oxidoreductase (EC 1.1.1.85), encoded by NC_011144_1_96415_95366.
- NAD + 3-Isopropylmalate <=> H+ + NADH + 2-isopropyl-3-oxosuccinate in the cytosol. 3-Isopropylmalate:NAD+ oxidoreductase (EC 1.1.1.85), encoded by NC_011144_1_96415_95366.
- NAD + 3-Isopropylmalate => CO2 + NADH + 4MOP in the cytosol. 3-isopropylmalate dehydrogenase (EC 1.1.1.85), encoded by NC_011144_1_96415_95366.